One subsystem of GCA_010669225.1 (dienerlab/2026_strain_course), a genome-scale metabolic model of an organism or community that the file does not name: 4 reactions and 2 genes.

- NAD + CoA + Butanal <=> H+ + NADH + Butyryl-CoA in the cytosol. butanal:NAD+ oxidoreductase (CoA-acylating) (EC 1.2.1.10), no gene assigned.
- Pyruvate + Ciliatine <=> L-Alanine + Phosphonoacetaldehyde in the cytosol. (2-Aminoethyl)phosphonate:pyruvate aminotransferase (EC 2.6.1.37), encoded by CP048627_1_765.
- H2O + Phosphonoacetaldehyde => Phosphate + H+ + Acetaldehyde in the cytosol. 2-Phosphonoacetaldehyde phosphonohydrolase (EC 3.11.1.1), encoded by CP048627_1_766.
- NAD + CoA + Acetaldehyde <=> H+ + NADH + Acetyl-CoA in the cytosol. acetaldehyde:NAD+ oxidoreductase (CoA-acetylating) (EC 1.2.1.10), no gene assigned.

Subsystem: 2-aminoethylphosphonate degradation I